Pathway: Metabolic pathways - Sulfurimonas sp. CVO (part 1 of 5)
KEGG pathway sulc01100
Organism: Sulfurimonas sp. CVO (Prokaryotes > Bacteria > Campylobacterota > Sulfurimonas)
Genes are placed on KEGG's reference pathway by orthology. The organism may not use every step.
Class: Pathway map

Fatty acid biosynthesis, elongation (module M00083, complete in this genome):
1. Acetyl-[acyl-carrier protein] + Malonyl-[acyl-carrier protein] <=> Acetoacetyl-[acp]. Acetyl-[acyl-carrier protein] + Malonyl-[acyl-carrier protein] <=> Acetoacetyl-[acp] + CO2 + Acyl-carrier protein (R04355, EC 2.3.1.179). Catalysed by 3-oxoacyl-[acyl-carrier-protein] synthase II: CVO_02080.
2. Acetoacetyl-[acp] <=> (3R)-3-Hydroxybutanoyl-[acyl-carrier protein]. (3R)-3-Hydroxybutanoyl-[acyl-carrier protein] + NADP+ <=> Acetoacetyl-[acp] + NADPH + H+ (R04533, EC 1.1.1.100). Catalysed by 3-oxoacyl-[acyl-carrier protein] reductase: fabG (CVO_02030).
3. (3R)-3-Hydroxybutanoyl-[acyl-carrier protein] <=> But-2-enoyl-[acyl-carrier protein]. (3R)-3-Hydroxybutanoyl-[acyl-carrier protein] <=> But-2-enoyl-[acyl-carrier protein] + H2O (R04428, EC 4.2.1.59). Catalysed by 3-hydroxyacyl-[acyl-carrier-protein] dehydratase: fabZ (CVO_02700).
4. But-2-enoyl-[acyl-carrier protein] <=> Butyryl-[acp]. Butyryl-[acp] + NAD+ <=> But-2-enoyl-[acyl-carrier protein] + NADH + H+ (R04429, EC 1.3.1.9). Catalysed by enoyl-[acyl-carrier protein] reductase I: fabI (CVO_01580). Alternatively: Butyryl-[acp] + NADP+ <=> But-2-enoyl-[acyl-carrier protein] + NADPH + H+ (R04430, EC 1.3.1.10). Catalysed by enoyl-[acyl-carrier protein] reductase I: fabI.
5. Butyryl-[acp] + Malonyl-[acyl-carrier protein] <=> 3-Oxohexanoyl-[acp]. Butyryl-[acp] + Malonyl-[acyl-carrier protein] <=> 3-Oxohexanoyl-[acp] + CO2 + Acyl-carrier protein (R04952, EC 2.3.1.179). Catalysed by 3-oxoacyl-[acyl-carrier-protein] synthase II: CVO_02080.
6. 3-Oxohexanoyl-[acp] <=> (3R)-3-Hydroxyhexanoyl-[acyl-carrier protein]. (3R)-3-Hydroxyhexanoyl-[acyl-carrier protein] + NADP+ <=> 3-Oxohexanoyl-[acp] + NADPH + H+ (R04953, EC 1.1.1.100). Catalysed by 3-oxoacyl-[acyl-carrier protein] reductase: fabG.
7. (3R)-3-Hydroxyhexanoyl-[acyl-carrier protein] <=> trans-Hex-2-enoyl-[acp]. (3R)-3-Hydroxyhexanoyl-[acyl-carrier protein] <=> trans-Hex-2-enoyl-[acp] + H2O (R04954, EC 4.2.1.59). Catalysed by 3-hydroxyacyl-[acyl-carrier-protein] dehydratase: fabZ.
8. trans-Hex-2-enoyl-[acp] <=> Hexanoyl-[acp]. Hexanoyl-[acp] + NAD+ <=> trans-Hex-2-enoyl-[acp] + NADH + H+ (R04955, EC 1.3.1.9). Catalysed by enoyl-[acyl-carrier protein] reductase I: fabI. Alternatively: Hexanoyl-[acp] + NADP+ <=> trans-Hex-2-enoyl-[acp] + NADPH + H+ (R04956, EC 1.3.1.10). Catalysed by enoyl-[acyl-carrier protein] reductase I: fabI.
9. Hexanoyl-[acp] + Malonyl-[acyl-carrier protein] <=> 3-Oxooctanoyl-[acp]. Hexanoyl-[acp] + Malonyl-[acyl-carrier protein] <=> 3-Oxooctanoyl-[acp] + CO2 + Acyl-carrier protein (R04957, EC 2.3.1.179). Catalysed by 3-oxoacyl-[acyl-carrier-protein] synthase II: CVO_02080.
10. 3-Oxooctanoyl-[acp] <=> (3R)-3-Hydroxyoctanoyl-[acyl-carrier protein]. (3R)-3-Hydroxyoctanoyl-[acyl-carrier protein] + NADP+ <=> 3-Oxooctanoyl-[acp] + NADPH + H+ (R04536, EC 1.1.1.100). Catalysed by 3-oxoacyl-[acyl-carrier protein] reductase: fabG.
11. (3R)-3-Hydroxyoctanoyl-[acyl-carrier protein] <=> trans-Oct-2-enoyl-[acp]. (3R)-3-Hydroxyoctanoyl-[acyl-carrier protein] <=> trans-Oct-2-enoyl-[acp] + H2O (R04537, EC 4.2.1.59). Catalysed by 3-hydroxyacyl-[acyl-carrier-protein] dehydratase: fabZ.
12. trans-Oct-2-enoyl-[acp] <=> Octanoyl-[acp]. Octanoyl-[acp] + NAD+ <=> trans-Oct-2-enoyl-[acp] + NADH + H+ (R04958, EC 1.3.1.9). Catalysed by enoyl-[acyl-carrier protein] reductase I: fabI. Alternatively: Octanoyl-[acp] + NADP+ <=> trans-Oct-2-enoyl-[acp] + NADPH + H+ (R04959, EC 1.3.1.10). Catalysed by enoyl-[acyl-carrier protein] reductase I: fabI.
13. Octanoyl-[acp] + Malonyl-[acyl-carrier protein] <=> 3-Oxodecanoyl-[acp]. Octanoyl-[acp] + Malonyl-[acyl-carrier protein] <=> 3-Oxodecanoyl-[acp] + CO2 + Acyl-carrier protein (R04960, EC 2.3.1.179). Catalysed by 3-oxoacyl-[acyl-carrier-protein] synthase II: CVO_02080.
14. 3-Oxodecanoyl-[acp] <=> (3R)-3-Hydroxydecanoyl-[acyl-carrier protein]. (3R)-3-Hydroxydecanoyl-[acyl-carrier protein] + NADP+ <=> 3-Oxodecanoyl-[acp] + NADPH (R04534, EC 1.1.1.100). Catalysed by 3-oxoacyl-[acyl-carrier protein] reductase: fabG.
15. (3R)-3-Hydroxydecanoyl-[acyl-carrier protein] <=> trans-Dec-2-enoyl-[acp]. (3R)-3-Hydroxydecanoyl-[acyl-carrier protein] <=> trans-Dec-2-enoyl-[acp] + H2O (R04535, EC 4.2.1.59). Catalysed by 3-hydroxyacyl-[acyl-carrier-protein] dehydratase: fabZ.
16. trans-Dec-2-enoyl-[acp] <=> Decanoyl-[acp]. Decanoyl-[acp] + NAD+ <=> trans-Dec-2-enoyl-[acp] + NADH + H+ (R04961, EC 1.3.1.9). Catalysed by enoyl-[acyl-carrier protein] reductase I: fabI. Alternatively: Decanoyl-[acp] + NADP+ <=> trans-Dec-2-enoyl-[acp] + NADPH + H+ (R04962, EC 1.3.1.10). Catalysed by enoyl-[acyl-carrier protein] reductase I: fabI.
17. Decanoyl-[acp] + Malonyl-[acyl-carrier protein] <=> 3-Oxododecanoyl-[acp]. Decanoyl-[acp] + Malonyl-[acyl-carrier protein] <=> 3-Oxododecanoyl-[acp] + CO2 + Acyl-carrier protein (R04963, EC 2.3.1.179). Catalysed by 3-oxoacyl-[acyl-carrier-protein] synthase II: CVO_02080.
18. 3-Oxododecanoyl-[acp] <=> (3R)-3-Hydroxydodecanoyl-[acyl-carrier protein]. (3R)-3-Hydroxydodecanoyl-[acyl-carrier protein] + NADP+ <=> 3-Oxododecanoyl-[acp] + NADPH + H+ (R04964, EC 1.1.1.100). Catalysed by 3-oxoacyl-[acyl-carrier protein] reductase: fabG.
19. (3R)-3-Hydroxydodecanoyl-[acyl-carrier protein] <=> trans-Dodec-2-enoyl-[acp]. (3R)-3-Hydroxydodecanoyl-[acyl-carrier protein] <=> trans-Dodec-2-enoyl-[acp] + H2O (R04965, EC 4.2.1.59). Catalysed by 3-hydroxyacyl-[acyl-carrier-protein] dehydratase: fabZ.
20. trans-Dodec-2-enoyl-[acp] <=> Dodecanoyl-[acyl-carrier protein]. Dodecanoyl-[acyl-carrier protein] + NAD+ <=> trans-Dodec-2-enoyl-[acp] + NADH + H+ (R04724, EC 1.3.1.9). Catalysed by enoyl-[acyl-carrier protein] reductase I: fabI. Alternatively: Dodecanoyl-[acyl-carrier protein] + NADP+ <=> trans-Dodec-2-enoyl-[acp] + NADPH + H+ (R04725, EC 1.3.1.10). Catalysed by enoyl-[acyl-carrier protein] reductase I: fabI.
21. Dodecanoyl-[acyl-carrier protein] + Malonyl-[acyl-carrier protein] <=> 3-Oxotetradecanoyl-[acp]. Dodecanoyl-[acyl-carrier protein] + Malonyl-[acyl-carrier protein] <=> 3-Oxotetradecanoyl-[acp] + CO2 + Acyl-carrier protein (R04726, EC 2.3.1.179). Catalysed by 3-oxoacyl-[acyl-carrier-protein] synthase II: CVO_02080.
22. 3-Oxotetradecanoyl-[acp] <=> (3R)-3-Hydroxytetradecanoyl-[acyl-carrier protein]. (3R)-3-Hydroxytetradecanoyl-[acyl-carrier protein] + NADP+ <=> 3-Oxotetradecanoyl-[acp] + NADPH + H+ (R04566, EC 1.1.1.100). Catalysed by 3-oxoacyl-[acyl-carrier protein] reductase: fabG.
23. (3R)-3-Hydroxytetradecanoyl-[acyl-carrier protein] <=> trans-Tetradec-2-enoyl-[acp]. (3R)-3-Hydroxytetradecanoyl-[acyl-carrier protein] <=> trans-Tetradec-2-enoyl-[acp] + H2O (R04568, EC 4.2.1.59). Catalysed by 3-hydroxyacyl-[acyl-carrier-protein] dehydratase: fabZ.
24. trans-Tetradec-2-enoyl-[acp] <=> Tetradecanoyl-[acp]. Tetradecanoyl-[acp] + NAD+ <=> trans-Tetradec-2-enoyl-[acp] + NADH + H+ (R04966, EC 1.3.1.9). Catalysed by enoyl-[acyl-carrier protein] reductase I: fabI. Alternatively: Tetradecanoyl-[acp] + NADP+ <=> trans-Tetradec-2-enoyl-[acp] + NADPH + H+ (R04967, EC 1.3.1.10). Catalysed by enoyl-[acyl-carrier protein] reductase I: fabI.
25. Tetradecanoyl-[acp] + Malonyl-[acyl-carrier protein] <=> 3-Oxohexadecanoyl-[acp]. Tetradecanoyl-[acp] + Malonyl-[acyl-carrier protein] <=> 3-Oxohexadecanoyl-[acp] + CO2 + Acyl-carrier protein (R04968, EC 2.3.1.179). Catalysed by 3-oxoacyl-[acyl-carrier-protein] synthase II: CVO_02080.
26. 3-Oxohexadecanoyl-[acp] <=> (3R)-3-Hydroxypalmitoyl-[acyl-carrier protein]. (3R)-3-Hydroxypalmitoyl-[acyl-carrier protein] + NADP+ <=> 3-Oxohexadecanoyl-[acp] + NADPH + H+ (R04543, EC 1.1.1.100). Catalysed by 3-oxoacyl-[acyl-carrier protein] reductase: fabG.
27. (3R)-3-Hydroxypalmitoyl-[acyl-carrier protein] <=> trans-Hexadec-2-enoyl-[acp]. (3R)-3-Hydroxypalmitoyl-[acyl-carrier protein] <=> trans-Hexadec-2-enoyl-[acp] + H2O (R04544, EC 4.2.1.59). Catalysed by 3-hydroxyacyl-[acyl-carrier-protein] dehydratase: fabZ.
28. trans-Hexadec-2-enoyl-[acp] <=> Hexadecanoyl-[acp]. Hexadecanoyl-[acp] + NAD+ <=> trans-Hexadec-2-enoyl-[acp] + NADH + H+ (R04969, EC 1.3.1.9). Catalysed by enoyl-[acyl-carrier protein] reductase I: fabI. Alternatively: Hexadecanoyl-[acp] + NADP+ <=> trans-Hexadec-2-enoyl-[acp] + NADPH + H+ (R04970, EC 1.3.1.10). Catalysed by enoyl-[acyl-carrier protein] reductase I: fabI.

Valine/isoleucine biosynthesis, pyruvate => valine / 2-oxobutanoate => isoleucine (module M00019, complete in this genome):
1. Pyruvate <=> (S)-2-Acetolactate. (S)-2-Acetolactate + CO2 <=> 2 Pyruvate (R00226, EC 2.2.1.6). Catalysed by acetolactate synthase I/II/III large subunit: CVO_04825; acetolactate synthase I/III small subunit: ilvN (CVO_04820).
2. (S)-2-Acetolactate <=> 3-Hydroxy-3-methyl-2-oxobutanoic acid (R05071, EC 1.1.1.86). Catalysed by ketol-acid reductoisomerase: ilvC (CVO_07135).
3. 3-Hydroxy-3-methyl-2-oxobutanoic acid => (R)-2,3-Dihydroxy-3-methylbutanoate. (R)-2,3-Dihydroxy-3-methylbutanoate + NADP+ <=> 3-Hydroxy-3-methyl-2-oxobutanoic acid + NADPH + H+ (R04440, EC 1.1.1.86). Catalysed by ketol-acid reductoisomerase: ilvC.
* Alternative to steps 2-3: (S)-2-Acetolactate => (R)-2,3-Dihydroxy-3-methylbutanoate. (R)-2,3-Dihydroxy-3-methylbutanoate + NADP+ <=> (S)-2-Acetolactate + NADPH + H+ (R04439, EC 1.1.1.86). Catalysed by ketol-acid reductoisomerase: ilvC.
4. (R)-2,3-Dihydroxy-3-methylbutanoate <=> 3-Methyl-2-oxobutanoic acid. (R)-2,3-Dihydroxy-3-methylbutanoate <=> 3-Methyl-2-oxobutanoic acid + H2O (R04441, EC 4.2.1.9). Catalysed by dihydroxy-acid dehydratase: ilvD (CVO_00510).
5. 3-Methyl-2-oxobutanoic acid <=> L-Valine. L-Valine + 2-Oxoglutarate <=> 3-Methyl-2-oxobutanoic acid + L-Glutamate (R01214, EC 2.6.1.42). Catalysed by branched-chain amino acid aminotransferase: CVO_00895.
6. New starting compound: 2-Oxobutanoate <=> (S)-2-Aceto-2-hydroxybutanoate. Pyruvate + 2-Oxobutanoate <=> (S)-2-Aceto-2-hydroxybutanoate + CO2 (R08648, EC 2.2.1.6). Catalysed by acetolactate synthase I/II/III large subunit: CVO_04825; acetolactate synthase I/III small subunit: ilvN.
7. (S)-2-Aceto-2-hydroxybutanoate <=> (R)-3-Hydroxy-3-methyl-2-oxopentanoate (R05069, EC 1.1.1.86). Catalysed by ketol-acid reductoisomerase: ilvC.
8. (R)-3-Hydroxy-3-methyl-2-oxopentanoate => (R)-2,3-Dihydroxy-3-methylpentanoate. (R)-2,3-Dihydroxy-3-methylpentanoate + NADP+ <=> (R)-3-Hydroxy-3-methyl-2-oxopentanoate + NADPH + H+ (R05068, EC 1.1.1.86). Catalysed by ketol-acid reductoisomerase: ilvC.
9. (R)-2,3-Dihydroxy-3-methylpentanoate <=> (S)-3-Methyl-2-oxopentanoic acid. (R)-2,3-Dihydroxy-3-methylpentanoate <=> (S)-3-Methyl-2-oxopentanoic acid + H2O (R05070, EC 4.2.1.9). Catalysed by dihydroxy-acid dehydratase: ilvD.
10. (S)-3-Methyl-2-oxopentanoic acid <=> L-Isoleucine. L-Isoleucine + 2-Oxoglutarate <=> (S)-3-Methyl-2-oxopentanoic acid + L-Glutamate (R02199, EC 2.6.1.42). Catalysed by branched-chain amino acid aminotransferase: CVO_00895.

Histidine biosynthesis, PRPP => histidine (module M00026, complete in this genome):
1. 5-Phospho-alpha-D-ribose 1-diphosphate <=> 1-(5-Phospho-D-ribosyl)-ATP. 1-(5-Phospho-D-ribosyl)-ATP + Diphosphate <=> ATP + 5-Phospho-alpha-D-ribose 1-diphosphate (R01071, EC 2.4.2.17). Catalysed by ATP phosphoribosyltransferase: CVO_05600.
2. 1-(5-Phospho-D-ribosyl)-ATP <=> Phosphoribosyl-AMP. 1-(5-Phospho-D-ribosyl)-ATP + H2O <=> Phosphoribosyl-AMP + Diphosphate (R04035, EC 3.6.1.31). Catalysed by phosphoribosyl-AMP cyclohydrolase / phosphoribosyl-ATP pyrophosphohydrolase: CVO_00905.
3. Phosphoribosyl-AMP <=> 5-(5-Phospho-D-ribosylaminoformimino)-1-(5-phosphoribosyl)-imidazole-4-carboxamide. Phosphoribosyl-AMP + H2O <=> 5-(5-Phospho-D-ribosylaminoformimino)-1-(5-phosphoribosyl)-imidazole-4-carboxamide (R04037, EC 3.5.4.19). Catalysed by phosphoribosyl-AMP cyclohydrolase / phosphoribosyl-ATP pyrophosphohydrolase: CVO_00905.
4. 5-(5-Phospho-D-ribosylaminoformimino)-1-(5-phosphoribosyl)-imidazole-4-carboxamide <=> N-(5'-Phospho-D-1'-ribulosylformimino)-5-amino-1-(5''-phospho-D-ribosyl)-4-imidazolecarboxamide (R04640, EC 5.3.1.16). Catalysed by phosphoribosylformimino-5-aminoimidazole carboxamide ribotide isomerase: hisA (CVO_01830).
5. N-(5'-Phospho-D-1'-ribulosylformimino)-5-amino-1-(5''-phospho-D-ribosyl)-4-imidazolecarboxamide <=> D-erythro-1-(Imidazol-4-yl)glycerol 3-phosphate. N-(5'-Phospho-D-1'-ribulosylformimino)-5-amino-1-(5''-phospho-D-ribosyl)-4-imidazolecarboxamide + L-Glutamine <=> D-erythro-1-(Imidazol-4-yl)glycerol 3-phosphate + 1-(5'-Phosphoribosyl)-5-amino-4-imidazolecarboxamide + L-Glutamate (R04558, EC 4.3.2.10). Catalysed by imidazole glycerol-phosphate synthase subunit HisF: hisF (CVO_09590); imidazole glycerol-phosphate synthase subunit HisH: hisH (CVO_01825).
6. D-erythro-1-(Imidazol-4-yl)glycerol 3-phosphate <=> 3-(Imidazol-4-yl)-2-oxopropyl phosphate. D-erythro-1-(Imidazol-4-yl)glycerol 3-phosphate <=> 3-(Imidazol-4-yl)-2-oxopropyl phosphate + H2O (R03457, EC 4.2.1.19). Catalysed by imidazoleglycerol-phosphate dehydratase: hisB (CVO_04440).
7. 3-(Imidazol-4-yl)-2-oxopropyl phosphate <=> L-Histidinol phosphate. L-Histidinol phosphate + 2-Oxoglutarate <=> 3-(Imidazol-4-yl)-2-oxopropyl phosphate + L-Glutamate (R03243, EC 2.6.1.9). Catalysed by histidinol-phosphate aminotransferase: CVO_07395.
8. L-Histidinol phosphate <=> L-Histidinol. L-Histidinol phosphate + H2O <=> L-Histidinol + Orthophosphate (R03013, EC 3.1.3.15). Catalysed by histidinol-phosphatase (PHP family): CVO_00935.
9. L-Histidinol <=> L-Histidinal. L-Histidinol + NAD+ <=> L-Histidinal + NADH + H+ (R03012, EC 1.1.1.23). Catalysed by histidinol dehydrogenase: hisD (CVO_07285).
10. L-Histidinal <=> L-Histidine. L-Histidinal + H2O + NAD+ <=> L-Histidine + NADH + H+ (R01163, EC 1.1.1.23). Catalysed by histidinol dehydrogenase: hisD.

Lysine biosynthesis, succinyl-DAP pathway, aspartate => lysine (module M00016, complete in this genome):
1. L-Aspartate <=> 4-Phospho-L-aspartate. ATP + L-Aspartate <=> ADP + 4-Phospho-L-aspartate (R00480, EC 2.7.2.4). Catalysed by aspartate kinase: CVO_01920.
2. 4-Phospho-L-aspartate <=> L-Aspartate 4-semialdehyde. L-Aspartate 4-semialdehyde + Orthophosphate + NADP+ <=> 4-Phospho-L-aspartate + NADPH + H+ (R02291, EC 1.2.1.11). Catalysed by aspartate-semialdehyde dehydrogenase: CVO_06720.
3. L-Aspartate 4-semialdehyde <=> (2S,4S)-4-Hydroxy-2,3,4,5-tetrahydrodipicolinate. L-Aspartate 4-semialdehyde + Pyruvate <=> (2S,4S)-4-Hydroxy-2,3,4,5-tetrahydrodipicolinate + H2O (R10147, EC 4.3.3.7). Catalysed by 4-hydroxy-tetrahydrodipicolinate synthase: CVO_05185.
4. (2S,4S)-4-Hydroxy-2,3,4,5-tetrahydrodipicolinate <=> 2,3,4,5-Tetrahydrodipicolinate. 2,3,4,5-Tetrahydrodipicolinate + NAD+ + H2O <=> (2S,4S)-4-Hydroxy-2,3,4,5-tetrahydrodipicolinate + NADH + H+ (R04198, EC 1.17.1.8). Catalysed by 4-hydroxy-tetrahydrodipicolinate reductase: CVO_00920. Alternatively: 2,3,4,5-Tetrahydrodipicolinate + NADP+ + H2O <=> (2S,4S)-4-Hydroxy-2,3,4,5-tetrahydrodipicolinate + NADPH + H+ (R04199, EC 1.17.1.8). Catalysed by 4-hydroxy-tetrahydrodipicolinate reductase: CVO_00920.
5. 2,3,4,5-Tetrahydrodipicolinate <=> N-Succinyl-2-L-amino-6-oxoheptanedioate. Succinyl-CoA + 2,3,4,5-Tetrahydrodipicolinate + H2O <=> CoA + N-Succinyl-2-L-amino-6-oxoheptanedioate (R04365, EC 2.3.1.117). Catalysed by 2,3,4,5-tetrahydropyridine-2,6-dicarboxylate N-succinyltransferase: CVO_04375.
6. N-Succinyl-2-L-amino-6-oxoheptanedioate <=> N-Succinyl-LL-2,6-diaminoheptanedioate. N-Succinyl-LL-2,6-diaminoheptanedioate + 2-Oxoglutarate <=> N-Succinyl-2-L-amino-6-oxoheptanedioate + L-Glutamate (R04475, EC 2.6.1.17). Catalysed by acetylornithine/N-succinyldiaminopimelate aminotransferase: CVO_03690.
7. N-Succinyl-LL-2,6-diaminoheptanedioate <=> LL-2,6-Diaminoheptanedioate. N-Succinyl-LL-2,6-diaminoheptanedioate + H2O <=> Succinate + LL-2,6-Diaminoheptanedioate (R02734, EC 3.5.1.18). Catalysed by succinyl-diaminopimelate desuccinylase: CVO_02775.
8. LL-2,6-Diaminoheptanedioate <=> meso-2,6-Diaminoheptanedioate (R02735, EC 5.1.1.7). Catalysed by diaminopimelate epimerase: CVO_00045.
9. meso-2,6-Diaminoheptanedioate <=> L-Lysine. meso-2,6-Diaminoheptanedioate <=> L-Lysine + CO2 (R00451, EC 4.1.1.20). Catalysed by diaminopimelate decarboxylase: lysA (CVO_07410).

Heme biosynthesis, plants and bacteria, glutamate => heme (module M00121, complete in this genome):
1. L-Glutamate <=> L-Glutamyl-tRNA(Glu). tRNA(Glu) + L-Glutamate + ATP <=> L-Glutamyl-tRNA(Glu) + Diphosphate + AMP (R05578, EC 6.1.1.17). Catalysed by glutamyl-tRNA synthetase: CVO_04540, CVO_08850.
2. L-Glutamyl-tRNA(Glu) <=> (S)-4-Amino-5-oxopentanoate. L-Glutamyl-tRNA(Glu) + NADPH + H+ <=> (S)-4-Amino-5-oxopentanoate + tRNA(Glu) + NADP+ (R04109, EC 1.2.1.70). Catalysed by glutamyl-tRNA reductase: CVO_05710.
3. (S)-4-Amino-5-oxopentanoate <=> 5-Aminolevulinate. 5-Aminolevulinate <=> (S)-4-Amino-5-oxopentanoate (R02272, EC 5.4.3.8). Catalysed by glutamate-1-semialdehyde 2,1-aminomutase: hemL (CVO_04310).
4. 5-Aminolevulinate <=> Porphobilinogen. 2 5-Aminolevulinate <=> Porphobilinogen + 2 H2O (R00036, EC 4.2.1.24). Catalysed by porphobilinogen synthase: hemB (CVO_07820).
5. Porphobilinogen <=> Hydroxymethylbilane. 4 Porphobilinogen + H2O <=> Hydroxymethylbilane + 4 Ammonia (R00084, EC 2.5.1.61). Catalysed by hydroxymethylbilane synthase: CVO_05690.
6. Hydroxymethylbilane <=> Uroporphyrinogen III. Hydroxymethylbilane <=> Uroporphyrinogen III + H2O (R03165, EC 4.2.1.75). Catalysed by uroporphyrinogen-III synthase: CVO_05195, CVO_07650.
7. Uroporphyrinogen III <=> Coproporphyrinogen III. Uroporphyrinogen III <=> Coproporphyrinogen III + 4 CO2 (R03197, EC 4.1.1.37). Catalysed by uroporphyrinogen decarboxylase: CVO_06730.
8. Coproporphyrinogen III <=> Protoporphyrinogen IX. Coproporphyrinogen III + 2 S-Adenosyl-L-methionine <=> Protoporphyrinogen IX + 2 CO2 + 2 L-Methionine + 2 5'-Deoxyadenosine (R06895, EC 1.3.98.3). Catalysed by oxygen-independent coproporphyrinogen III oxidase: hemN (CVO_06890).
9. Protoporphyrinogen IX <=> Protoporphyrin. Protoporphyrinogen IX + 3 Acceptor <=> Protoporphyrin + 3 Reduced acceptor (R12605, EC 1.3.99.-). Catalysed by protoporphyrinogen IX oxidase: hemJ (CVO_07800).
10. Protoporphyrin <=> Heme. Protoporphyrin + Fe2+ <=> Heme + 2 H+ (R00310, EC 4.98.1.1). Catalysed by protoporphyrin/coproporphyrin ferrochelatase: CVO_05460.

Riboflavin biosynthesis, plants and bacteria, GTP => riboflavin/FMN/FAD (module M00125, complete in this genome):
1. GTP <=> 2,5-Diamino-6-(5-phospho-D-ribosylamino)pyrimidin-4(3H)-one. GTP + 4 H2O <=> Formate + 2,5-Diamino-6-(5-phospho-D-ribosylamino)pyrimidin-4(3H)-one + 2 Orthophosphate (R00425, EC 3.5.4.25). Catalysed by GTP cyclohydrolase II: ribA (CVO_07825); 3,4-dihydroxy 2-butanone 4-phosphate synthase / GTP cyclohydrolase II: CVO_05025.
2. 2,5-Diamino-6-(5-phospho-D-ribosylamino)pyrimidin-4(3H)-one <=> 5-Amino-6-(5'-phosphoribosylamino)uracil. 2,5-Diamino-6-(5-phospho-D-ribosylamino)pyrimidin-4(3H)-one + H2O <=> 5-Amino-6-(5'-phosphoribosylamino)uracil + Ammonia (R03459, EC 3.5.4.26). Catalysed by diaminohydroxyphosphoribosylaminopyrimidine deaminase / 5-amino-6-(5-phosphoribosylamino)uracil reductase: ribD (CVO_06505).
3. 5-Amino-6-(5'-phosphoribosylamino)uracil <=> 5-Amino-6-(5'-phospho-D-ribitylamino)uracil. 5-Amino-6-(5'-phospho-D-ribitylamino)uracil + NADP+ <=> 5-Amino-6-(5'-phosphoribosylamino)uracil + NADPH + H+ (R03458, EC 1.1.1.193). Catalysed by diaminohydroxyphosphoribosylaminopyrimidine deaminase / 5-amino-6-(5-phosphoribosylamino)uracil reductase: ribD.
4. 5-Amino-6-(5'-phospho-D-ribitylamino)uracil <=> 5-Amino-6-(1-D-ribitylamino)uracil. Reaction R07280. No gene is listed for this step.
5. New starting compound: D-Ribulose 5-phosphate <=> L-3,4-Dihydroxybutan-2-one 4-phosphate. D-Ribulose 5-phosphate <=> L-3,4-Dihydroxybutan-2-one 4-phosphate + Formate (R07281, EC 4.1.99.12). Catalysed by 3,4-dihydroxy 2-butanone 4-phosphate synthase / GTP cyclohydrolase II: CVO_05025.
6. 5-Amino-6-(1-D-ribitylamino)uracil + L-3,4-Dihydroxybutan-2-one 4-phosphate <=> 6,7-Dimethyl-8-(D-ribityl)lumazine. 5-Amino-6-(1-D-ribitylamino)uracil + L-3,4-Dihydroxybutan-2-one 4-phosphate <=> 6,7-Dimethyl-8-(D-ribityl)lumazine + 2 H2O + Orthophosphate (R04457, EC 2.5.1.78). Catalysed by 6,7-dimethyl-8-ribityllumazine synthase: CVO_07750.
7. 6,7-Dimethyl-8-(D-ribityl)lumazine <=> Riboflavin. 2 6,7-Dimethyl-8-(D-ribityl)lumazine <=> Riboflavin + 5-Amino-6-(1-D-ribitylamino)uracil (R00066, EC 2.5.1.9). Catalysed by riboflavin synthase: ribE (CVO_00675).
8. Riboflavin <=> FMN. ATP + Riboflavin <=> ADP + FMN (R00549, EC 2.7.1.26). Catalysed by riboflavin kinase / FMN adenylyltransferase: CVO_03185.
9. FMN <=> FAD. ATP + FMN <=> Diphosphate + FAD (R00161, EC 2.7.7.2). Catalysed by riboflavin kinase / FMN adenylyltransferase: CVO_03185.

Deoxyribonucleotide biosynthesis, ADP/GDP/CDP/UDP => dATP/dGTP/dCTP/dUTP (module M00053, complete in this genome):
1. ADP <=> dADP. dADP + Thioredoxin disulfide + H2O <=> Thioredoxin + ADP (R02017, EC 1.17.4.1). Catalysed by ribonucleoside-diphosphate reductase alpha chain: CVO_09560; ribonucleoside-diphosphate reductase beta chain: CVO_09480.
2. dADP <=> dATP. ATP + dADP <=> ADP + dATP (R01137, EC 2.7.4.6). Catalysed by nucleoside-diphosphate kinase: CVO_01460.
3. New starting compound: GDP <=> dGDP. dGDP + Thioredoxin disulfide + H2O <=> GDP + Thioredoxin (R02019, EC 1.17.4.1). Catalysed by ribonucleoside-diphosphate reductase alpha chain: CVO_09560; ribonucleoside-diphosphate reductase beta chain: CVO_09480.
4. dGDP <=> dGTP. ATP + dGDP <=> ADP + dGTP (R01857, EC 2.7.4.6). Catalysed by nucleoside-diphosphate kinase: CVO_01460.
5. New starting compound: CDP <=> dCDP. dCDP + Thioredoxin disulfide + H2O <=> Thioredoxin + CDP (R02024, EC 1.17.4.1). Catalysed by ribonucleoside-diphosphate reductase alpha chain: CVO_09560; ribonucleoside-diphosphate reductase beta chain: CVO_09480.
6. dCDP <=> dCTP. ATP + dCDP <=> ADP + dCTP (R02326, EC 2.7.4.6). Catalysed by nucleoside-diphosphate kinase: CVO_01460.
7. New starting compound: UDP <=> dUDP. dUDP + Thioredoxin disulfide + H2O <=> Thioredoxin + UDP (R02018, EC 1.17.4.1). Catalysed by ribonucleoside-diphosphate reductase alpha chain: CVO_09560; ribonucleoside-diphosphate reductase beta chain: CVO_09480.
8. dUDP <=> dUTP. ATP + dUDP <=> ADP + dUTP (R02331, EC 2.7.4.6). Catalysed by nucleoside-diphosphate kinase: CVO_01460.

Gluconeogenesis, oxaloacetate => fructose-6P (module M00003, complete in this genome):
1. Oxaloacetate <=> Phosphoenolpyruvate. ATP + Oxaloacetate <=> ADP + Phosphoenolpyruvate + CO2 (R00341, EC 4.1.1.49). Catalysed by phosphoenolpyruvate carboxykinase (ATP): pckA (CVO_01710).
2. Phosphoenolpyruvate <=> 2-Phospho-D-glycerate. 2-Phospho-D-glycerate <=> Phosphoenolpyruvate + H2O (R00658, EC 4.2.1.11). Catalysed by enolase 1/2/3: eno (CVO_00200).
3. 2-Phospho-D-glycerate <=> 3-Phospho-D-glycerate (R01518, EC 5.4.2.12). Catalysed by 2,3-bisphosphoglycerate-independent phosphoglycerate mutase: CVO_02025.
4. 3-Phospho-D-glycerate <=> 3-Phospho-D-glyceroyl phosphate. ATP + 3-Phospho-D-glycerate <=> ADP + 3-Phospho-D-glyceroyl phosphate (R01512, EC 2.7.2.3). Catalysed by phosphoglycerate kinase: CVO_01570.
5. 3-Phospho-D-glyceroyl phosphate <=> D-Glyceraldehyde 3-phosphate. D-Glyceraldehyde 3-phosphate + Orthophosphate + NAD+ <=> 3-Phospho-D-glyceroyl phosphate + NADH + H+ (R01061, EC 1.2.1.12). Catalysed by glyceraldehyde 3-phosphate dehydrogenase (phosphorylating): gap (CVO_01565).
6. D-Glyceraldehyde 3-phosphate <=> Glycerone phosphate (R01015, EC 5.3.1.1). Catalysed by triosephosphate isomerase (TIM): CVO_01575.
7. Glycerone phosphate + D-Glyceraldehyde 3-phosphate <=> D-Fructose 1,6-bisphosphate. D-Fructose 1,6-bisphosphate <=> Glycerone phosphate + D-Glyceraldehyde 3-phosphate (R01068, EC 4.1.2.13). Catalysed by fructose-bisphosphate aldolase, class II: CVO_07240.
8. D-Fructose 1,6-bisphosphate <=> D-Fructose 6-phosphate. D-Fructose 1,6-bisphosphate + H2O <=> D-Fructose 6-phosphate + Orthophosphate (R00762, EC 3.1.3.11). Catalysed by fructose-1,6-bisphosphatase I: CVO_04520.

PreQ1 biosynthesis, GTP => 7-Aminomethyl-7-deazaguanine (module M00988, complete in this genome):
1. GTP <=> Formamidopyrimidine nucleoside triphosphate. GTP + H2O <=> Formamidopyrimidine nucleoside triphosphate (R00428, EC 3.5.4.16). Catalysed by GTP cyclohydrolase IA: folE (CVO_09615); GTP cyclohydrolase I: CVO_07550.
2. Formamidopyrimidine nucleoside triphosphate <=> 2,5-Diaminopyrimidine nucleoside triphosphate. Formamidopyrimidine nucleoside triphosphate + H2O <=> 2,5-Diaminopyrimidine nucleoside triphosphate + Formate (R05046, EC 3.5.4.16). Catalysed by GTP cyclohydrolase IA: folE; GTP cyclohydrolase I: CVO_07550.
3. 2,5-Diaminopyrimidine nucleoside triphosphate <=> 2,5-Diamino-6-(5'-triphosphoryl-3',4'-trihydroxy-2'-oxopentyl)-amino-4-oxopyrimidine (R05048, EC 3.5.4.16). Catalysed by GTP cyclohydrolase IA: folE; GTP cyclohydrolase I: CVO_07550.
4. 2,5-Diamino-6-(5'-triphosphoryl-3',4'-trihydroxy-2'-oxopentyl)-amino-4-oxopyrimidine <=> 7,8-Dihydroneopterin 3'-triphosphate. 7,8-Dihydroneopterin 3'-triphosphate + H2O <=> 2,5-Diamino-6-(5'-triphosphoryl-3',4'-trihydroxy-2'-oxopentyl)-amino-4-oxopyrimidine (R04639, EC 3.5.4.16). Catalysed by GTP cyclohydrolase IA: folE; GTP cyclohydrolase I: CVO_07550.
5. 7,8-Dihydroneopterin 3'-triphosphate <=> 6-Carboxy-5,6,7,8-tetrahydropterin. 7,8-Dihydroneopterin 3'-triphosphate + H2O <=> 6-Carboxy-5,6,7,8-tetrahydropterin + Acetaldehyde + Triphosphate (R09959, EC 4.1.2.50). Catalysed by 6-pyruvoyltetrahydropterin/6-carboxytetrahydropterin synthase: CVO_00735.
6. 6-Carboxy-5,6,7,8-tetrahydropterin <=> 7-Carboxy-7-carbaguanine. 6-Carboxy-5,6,7,8-tetrahydropterin <=> 7-Carboxy-7-carbaguanine + Ammonia (R10002, EC 4.3.99.3). Catalysed by 7-carboxy-7-deazaguanine synthase: CVO_00730.
7. 7-Carboxy-7-carbaguanine <=> 7-Cyano-7-carbaguanine. 2 ATP + Ammonia + 7-Carboxy-7-carbaguanine <=> 2 AMP + 2 Diphosphate + 7-Cyano-7-carbaguanine (R09978, EC 6.3.4.20). Catalysed by 7-cyano-7-deazaguanine synthase: queC (CVO_04490).
8. 7-Cyano-7-carbaguanine <=> 7-Aminomethyl-7-carbaguanine. 7-Aminomethyl-7-carbaguanine + 2 NADP+ <=> 7-Cyano-7-carbaguanine + 2 NADPH + 2 H+ (R07605, EC 1.7.1.13). Catalysed by 7-cyano-7-deazaguanine reductase: queF (CVO_09505).

Shikimate pathway, phosphoenolpyruvate + erythrose-4P => chorismate (module M00022, complete in this genome):
1. Phosphoenolpyruvate + D-Erythrose 4-phosphate <=> 2-Dehydro-3-deoxy-D-arabino-heptonate 7-phosphate. Phosphoenolpyruvate + D-Erythrose 4-phosphate + H2O <=> 2-Dehydro-3-deoxy-D-arabino-heptonate 7-phosphate + Orthophosphate (R01826, EC 2.5.1.54). Catalysed by 3-deoxy-7-phosphoheptulonate synthase: CVO_03620.
2. 2-Dehydro-3-deoxy-D-arabino-heptonate 7-phosphate <=> 3-Dehydroquinate. 2-Dehydro-3-deoxy-D-arabino-heptonate 7-phosphate <=> 3-Dehydroquinate + Orthophosphate (R03083, EC 4.2.3.4). Catalysed by 3-dehydroquinate synthase: CVO_03945.
3. 3-Dehydroquinate <=> 3-Dehydroshikimate. 3-Dehydroquinate <=> 3-Dehydroshikimate + H2O (R03084, EC 4.2.1.10). Catalysed by 3-dehydroquinate dehydratase II: aroQ (CVO_06470).
4. 3-Dehydroshikimate <=> Shikimate. Shikimate + NADP+ <=> 3-Dehydroshikimate + NADPH + H+ (R02413, EC 1.1.1.25). Catalysed by shikimate dehydrogenase: CVO_03585.
5. Shikimate <=> Shikimate 3-phosphate. ATP + Shikimate <=> ADP + Shikimate 3-phosphate (R02412, EC 2.7.1.71). Catalysed by shikimate kinase: CVO_07295.
6. Shikimate 3-phosphate <=> 5-O-(1-Carboxyvinyl)-3-phosphoshikimate. Phosphoenolpyruvate + Shikimate 3-phosphate <=> Orthophosphate + 5-O-(1-Carboxyvinyl)-3-phosphoshikimate (R03460, EC 2.5.1.19). Catalysed by 3-phosphoshikimate 1-carboxyvinyltransferase: aroA (CVO_05650).
7. 5-O-(1-Carboxyvinyl)-3-phosphoshikimate <=> Chorismate. 5-O-(1-Carboxyvinyl)-3-phosphoshikimate <=> Chorismate + Orthophosphate (R01714, EC 4.2.3.5). Catalysed by chorismate synthase: CVO_00135.

UDP-MurNAc biosynthesis, Fru-6P => UDP-MurNAc (module M00995, complete in this genome):
1. D-Fructose 6-phosphate <=> D-Glucosamine 6-phosphate. L-Glutamine + D-Fructose 6-phosphate <=> L-Glutamate + D-Glucosamine 6-phosphate (R00768, EC 2.6.1.16). Catalysed by glutamine---fructose-6-phosphate transaminase (isomerizing): glmS (CVO_02620).
2. D-Glucosamine 6-phosphate <=> alpha-D-Glucosamine 1-phosphate. alpha-D-Glucosamine 1-phosphate <=> D-Glucosamine 6-phosphate (R02060, EC 5.4.2.10). Catalysed by phosphoglucosamine mutase: CVO_00060.
3. alpha-D-Glucosamine 1-phosphate <=> N-Acetyl-alpha-D-glucosamine 1-phosphate. Acetyl-CoA + alpha-D-Glucosamine 1-phosphate <=> CoA + N-Acetyl-alpha-D-glucosamine 1-phosphate (R05332, EC 2.3.1.157). Catalysed by bifunctional UDP-N-acetylglucosamine pyrophosphorylase / glucosamine-1-phosphate N-acetyltransferase: glmU (CVO_03930).
4. N-Acetyl-alpha-D-glucosamine 1-phosphate <=> UDP-N-acetyl-alpha-D-glucosamine. UTP + N-Acetyl-alpha-D-glucosamine 1-phosphate <=> Diphosphate + UDP-N-acetyl-alpha-D-glucosamine (R00416, EC 2.7.7.23). Catalysed by bifunctional UDP-N-acetylglucosamine pyrophosphorylase / glucosamine-1-phosphate N-acetyltransferase: glmU.
5. UDP-N-acetyl-alpha-D-glucosamine <=> UDP-N-acetyl-3-(1-carboxyvinyl)-D-glucosamine. Phosphoenolpyruvate + UDP-N-acetyl-alpha-D-glucosamine <=> UDP-N-acetyl-3-(1-carboxyvinyl)-D-glucosamine + Orthophosphate (R00660, EC 2.5.1.7). Catalysed by UDP-N-acetylglucosamine 1-carboxyvinyltransferase: murA (CVO_07070).
6. UDP-N-acetyl-3-(1-carboxyvinyl)-D-glucosamine <=> UDP-N-acetylmuramate. UDP-N-acetylmuramate + NAD+ <=> UDP-N-acetyl-3-(1-carboxyvinyl)-D-glucosamine + NADH + H+ (R03191, EC 1.3.1.98). Catalysed by UDP-N-acetylmuramate dehydrogenase: CVO_00185. Alternatively: UDP-N-acetylmuramate + NADP+ <=> UDP-N-acetyl-3-(1-carboxyvinyl)-D-glucosamine + NADPH + H+ (R03192, EC 1.3.1.98). Catalysed by UDP-N-acetylmuramate dehydrogenase: CVO_00185.

Tryptophan biosynthesis, chorismate => tryptophan (module M00023, complete in this genome):
1. Chorismate <=> Anthranilate. Chorismate + Ammonia <=> Anthranilate + Pyruvate + H2O (R00985, EC 4.1.3.27). Catalysed by anthranilate synthase component I: CVO_03590; anthranilate synthase component II: CVO_07045. Alternatively: Chorismate + L-Glutamine <=> Anthranilate + Pyruvate + L-Glutamate (R00986, EC 4.1.3.27). Catalysed by anthranilate synthase component I: CVO_03590; anthranilate synthase component II: CVO_07045.
2. Anthranilate <=> N-(5-Phospho-D-ribosyl)anthranilate. N-(5-Phospho-D-ribosyl)anthranilate + Diphosphate <=> Anthranilate + 5-Phospho-alpha-D-ribose 1-diphosphate (R01073, EC 2.4.2.18). Catalysed by anthranilate phosphoribosyltransferase: trpD (CVO_04855).
3. N-(5-Phospho-D-ribosyl)anthranilate <=> 1-(2-Carboxyphenylamino)-1-deoxy-D-ribulose 5-phosphate (R03509, EC 5.3.1.24). Catalysed by phosphoribosylanthranilate isomerase: CVO_02095.
4. 1-(2-Carboxyphenylamino)-1-deoxy-D-ribulose 5-phosphate <=> Indoleglycerol phosphate. 1-(2-Carboxyphenylamino)-1-deoxy-D-ribulose 5-phosphate <=> Indoleglycerol phosphate + CO2 + H2O (R03508, EC 4.1.1.48). Catalysed by indole-3-glycerol phosphate synthase: trpC (CVO_06280).
5. Indoleglycerol phosphate <=> L-Tryptophan. L-Serine + Indoleglycerol phosphate <=> L-Tryptophan + D-Glyceraldehyde 3-phosphate + H2O (R02722, EC 4.2.1.20). Catalysed by tryptophan synthase alpha chain: trpA (CVO_01795); tryptophan synthase beta chain: trpB (CVO_04265), trpB (CVO_06205).

Citrate cycle, second carbon oxidation, 2-oxoglutarate => oxaloacetate (module M00011, complete in this genome):
1. 2-Oxoglutarate + Enzyme N6-(lipoyl)lysine => [Dihydrolipoyllysine-residue succinyltransferase] S-succinyldihydrolipoyllysine. Reaction R00621 then R03316 or R01700. No gene is listed for this step.
